Integrated stress response (ISR) signaling pathway - Polynucleobacter sp. SHI8
KEGG pathway poln04156
Organism: Polynucleobacter sp. SHI8 (Prokaryotes > Bacteria > Betaproteobacteria > Polynucleobacter)
The steps and any description are KEGG's general ones. This genome's genes are matched to them by orthology.
Only part of this genome's gene assignments is listed here.
Class: Cellular Processes > Cell growth and death

Genes:
  dnaK (PSHI8_20360): molecular chaperone DnaK [K04043]
  groL (PSHI8_20740): chaperonin GroEL [K04077; EC 5.6.1.7]
  htpG (PSHI8_04380): molecular chaperone HtpG [K04079]
